One subsystem of KBase model GCF_000253175.1, a genome-scale metabolic model of Yersinia enterocolitica subsp. palearctica Y11: 3 reactions and 6 genes.
The model file names no subsystems; reactions are grouped by the subsystem or pathway that their identifiers have in BiGG, VMH, KEGG or MetaCyc, so a group may be only a fragment of its pathway.

1. NMN permease
   Nicotinamide ribonucleotide [extracellular space] ⇌ Nicotinamide ribonucleotide [cytosol]
   Genes: pnuC

2. FE3t4
   fe3 [extracellular space] → fe3 [cytosol]
   Genes: efeB and efeO

3. Potassium uptake, EC 1.A.1.-.-
   K+ [extracellular space] ⇌ K+ [cytosol]
   Genes: Y11_RS16915 and mscK and mscM

Genes: pnuC, efeB, efeO, Y11_RS16915, mscK, mscM

Subsystem: Transport, Outer Membrane Porin